One subsystem of KBase model GCF_000013005.1, a genome-scale metabolic model of Erythrobacter litoralis HTCC2594: 9 reactions and 9 genes.
The model file names no subsystems; reactions are grouped by the subsystem or pathway that their identifiers have in BiGG, VMH, KEGG or MetaCyc, so a group may be only a fragment of its pathway.

reaction | equation | compartment | EC | gene rule | PMID
beta-D-Glucose-6-phosphate:NADP+ 1-oxoreductase | NADP + beta-D-Glucose 6-phosphate <=> NADPH + H+ + 6-phospho-D-glucono-1-5-lactone | cytosol | 1.1.1.49 | EL2594_RS00560 | -
6-Phospho-D-glucono-1,5-lactone lactonohydrolase | H2O + 6-phospho-D-glucono-1-5-lactone => H+ + 6-Phospho-D-gluconate | cytosol | 3.1.1.31 | EL2594_RS09785 | -
6-Phospho-D-gluconate hydro-lyase(2-dehydro-3-deoxy-6-phospho-D-gluconate-forming) | 6-Phospho-D-gluconate => H2O + 2-Keto-3-deoxy-6-phosphogluconate | cytosol | 4.2.1.12 | EL2594_RS00555 | -
2-dehydro-3-deoxy-D-gluconate-6-phosphate D-glyceraldehyde-3-phosphate-lyase | 2-Keto-3-deoxy-6-phosphogluconate <=> Pyruvate + Glyceraldehyde3-phosphate | cytosol | 4.1.2.-, 4.1.2.14 | EL2594_RS00545 | -
sedoheptulose-7-phosphate:D-glyceraldehyde-3-phosphate glyceronetransferase | Glyceraldehyde3-phosphate + Sedoheptulose7-phosphate <=> D-fructose-6-phosphate + D-Erythrose4-phosphate | cytosol | 2.2.1.2 | EL2594_RS08615 | -
Sedoheptulose-7-phosphate:D-glyceraldehyde-3-phosphate glycolaldehyde transferase | Glyceraldehyde3-phosphate + Sedoheptulose7-phosphate <=> ribose-5-phosphate + D-Xylulose5-phosphate | cytosol | 2.2.1.1 | EL2594_RS05150 | -
D-ribose-5-phosphate aldose-ketose-isomerase | ribose-5-phosphate <=> D-Ribulose5-phosphate | cytosol | 5.3.1.6 | EL2594_RS05600 | -
D-Ribulose-5-phosphate 3-epimerase | D-Ribulose5-phosphate <=> D-Xylulose5-phosphate | cytosol | 5.1.3.1 | EL2594_RS12340 | -
ATP:D-ribose-5-phosphate diphosphotransferase | ATP + ribose-5-phosphate <=> AMP + H+ + PRPP | cytosol | 2.7.6.1 | EL2594_RS13575 | -

Subsystem: Pentose phosphate pathway